# Microbial metabolism in diverse environments - Sphingomonas sp. FARSPH (part 2 of 2)
KEGG pathway sphf01120
Organism: Sphingomonas sp. FARSPH (Prokaryotes > Bacteria > Alphaproteobacteria > Sphingomonas)
Projected from a reference pathway through KEGG orthologs, so not all of it need apply to this organism.

Further reactions:
* Succinate semialdehyde <=> Succinate. Succinate semialdehyde + NAD+ + H2O <=> Succinate + NADH + H+ (R00713, EC 1.2.1.16). Catalysed by succinate-semialdehyde dehydrogenase / glutarate-semialdehyde dehydrogenase: DM480_09090.
* Succinate semialdehyde <=> Succinate. Succinate semialdehyde + NADP+ + H2O <=> Succinate + NADPH + H+ (R00714, EC 1.2.1.16, 1.2.1.79). Catalysed by succinate-semialdehyde dehydrogenase / glutarate-semialdehyde dehydrogenase: DM480_09090.
* (S)-3-Hydroxybutanoyl-CoA <=> Acetoacetyl-CoA. (S)-3-Hydroxybutanoyl-CoA + NADP+ <=> Acetoacetyl-CoA + NADPH + H+ (R01976, EC 1.1.1.157). Catalysed by 3-hydroxybutyryl-CoA dehydrogenase: DM480_06005.
* Adipyl-CoA <=> 5-Carboxy-2-pentenoyl-CoA. Adipyl-CoA + FAD <=> 5-Carboxy-2-pentenoyl-CoA + FADH2 (R06943, EC 1.3.99.-). Catalysed by acyl-CoA dehydrogenase: DM480_09975.
* L-Glutamate <=> L-Glutamine. 2 L-Glutamate + NADP+ <=> L-Glutamine + 2-Oxoglutarate + NADPH + H+ (R00114, EC 1.4.1.13). Catalysed by glutamate synthase (NADPH) large chain: DM480_07350; glutamate synthase (NADPH) small chain: DM480_07340.
* L-Glutamate <=> 2-Oxoglutarate. L-Glutamate + NAD+ + H2O <=> 2-Oxoglutarate + Ammonia + NADH + H+ (R00243, EC 1.4.1.2). Catalysed by glutamate dehydrogenase: DM480_05610.
* 2-Oxoglutarate <=> Succinyl-CoA. 2-Oxoglutarate + CoA + NAD+ <=> Succinyl-CoA + CO2 + NADH + H+ (R08549, EC 1.2.1.105). Catalysed by 2-oxoglutarate dehydrogenase E1 component: sucA (DM480_11225); dihydrolipoyl dehydrogenase: lpdA; 2-oxoglutarate dehydrogenase E2 component (dihydrolipoamide succinyltransferase): DM480_11230.
* L-Glutamate <=> L-Glutamyl-tRNA(Glu). tRNA(Glu) + L-Glutamate + ATP <=> L-Glutamyl-tRNA(Glu) + Diphosphate + AMP (R05578, EC 6.1.1.17). Catalysed by glutamyl-tRNA synthetase: DM480_06215, DM480_15625.
* (S)-4-Amino-5-oxopentanoate <=> 5-Aminolevulinate. 5-Aminolevulinate <=> (S)-4-Amino-5-oxopentanoate (R02272, EC 5.4.3.8). Catalysed by glutamate-1-semialdehyde 2,1-aminomutase: DM480_12535.
* 5-Aminolevulinate <=> Porphobilinogen. 2 5-Aminolevulinate <=> Porphobilinogen + 2 H2O (R00036, EC 4.2.1.24). Catalysed by porphobilinogen synthase: DM480_13840.
* Porphobilinogen <=> Hydroxymethylbilane. 4 Porphobilinogen + H2O <=> Hydroxymethylbilane + 4 Ammonia (R00084, EC 2.5.1.61). Catalysed by hydroxymethylbilane synthase: DM480_06645.
* Hydroxymethylbilane <=> Uroporphyrinogen III. Hydroxymethylbilane <=> Uroporphyrinogen III + H2O (R03165, EC 4.2.1.75). Catalysed by uroporphyrinogen-III synthase: DM480_06640.
* Uroporphyrinogen III <=> Precorrin 2. 2 S-Adenosyl-L-methionine + Uroporphyrinogen III <=> 2 S-Adenosyl-L-homocysteine + Precorrin 2 (R03194, EC 2.1.1.107). Catalysed by uroporphyrin-III C-methyltransferase / precorrin-2 dehydrogenase / sirohydrochlorin ferrochelatase: DM480_07090; uroporphyrin-III C-methyltransferase: cobA (DM480_13205), cobA (DM480_16840).
* Precorrin 2 <=> Sirohydrochlorin. Precorrin 2 + NAD+ <=> Sirohydrochlorin + NADH + H+ (R03947, EC 1.3.1.76). Catalysed by uroporphyrin-III C-methyltransferase / precorrin-2 dehydrogenase / sirohydrochlorin ferrochelatase: DM480_07090.
* Isocitrate <=> Glyoxylate. Isocitrate <=> Succinate + Glyoxylate (R00479, EC 4.1.3.1). Catalysed by isocitrate/methylisocitrate lyase: DM480_03080.
* 3-Phospho-D-glycerate <=> 3-Phosphonooxypyruvate. 3-Phospho-D-glycerate + NAD+ <=> 3-Phosphonooxypyruvate + NADH + H+ (R01513, EC 1.1.1.95). Catalysed by D-3-phosphoglycerate dehydrogenase / 2-oxoglutarate reductase: DM480_04775, DM480_09255.
* D-Ribose 5-phosphate <=> 5-Phospho-alpha-D-ribose 1-diphosphate. ATP + D-Ribose 5-phosphate <=> AMP + 5-Phospho-alpha-D-ribose 1-diphosphate (R01049, EC 2.7.6.1). Catalysed by ribose-phosphate pyrophosphokinase: DM480_06210.
* L-Serine <=> O-Acetyl-L-serine. L-Serine + Acetyl-CoA <=> O-Acetyl-L-serine + CoA (R00586, EC 2.3.1.30). Catalysed by serine O-acetyltransferase: DM480_06435, DM480_11765.
* Hydrogen sulfide + O-Acetyl-L-serine <=> Acetate + L-Cysteine. O-Acetyl-L-serine + Hydrogen sulfide <=> L-Cysteine + Acetate (R00897, EC 2.5.1.47). Catalysed by cysteine synthase: DM480_00290, DM480_04640, DM480_11405, cysK (DM480_13975).
* L-Serine <=> 5,10-Methylenetetrahydromethanopterin. L-Serine + 5,6,7,8-Tetrahydromethanopterin <=> 5,10-Methylenetetrahydromethanopterin + Glycine + H2O (R09099, EC 2.1.2.1). Catalysed by glycine hydroxymethyltransferase: glyA.
* 2-Phospho-D-glycerate <=> 3-Phospho-D-glycerate (R01518, EC 5.4.2.11). Catalysed by 2,3-bisphosphoglycerate-dependent phosphoglycerate mutase: DM480_08515.
* alpha-D-Glucose 6-phosphate <=> beta-D-Fructose 6-phosphate (R02740, EC 5.3.1.9). Catalysed by glucose-6-phosphate isomerase: DM480_02475.
* Homogentisate <=> 4-Maleylacetoacetate. Homogentisate + Oxygen <=> 4-Maleylacetoacetate (R02519, EC 1.13.11.5). Catalysed by homogentisate 1,2-dioxygenase: DM480_05365.
* 4-Maleylacetoacetate <=> 4-Fumarylacetoacetate (R03181, EC 5.2.1.2). Catalysed by maleylacetoacetate isomerase: maiA (DM480_05370).
* S-(Hydroxymethyl)glutathione <=> S-Formylglutathione. S-(Hydroxymethyl)glutathione + NAD+ <=> S-Formylglutathione + NADH + H+ (R06983, EC 1.1.1.284). Catalysed by S-(hydroxymethyl)glutathione dehydrogenase / alcohol dehydrogenase: DM480_00090, DM480_04935, DM480_14720.
* S-Formylglutathione <=> Formate. S-Formylglutathione + H2O <=> Formate + Glutathione (R00527, EC 3.1.2.12). Catalysed by S-formylglutathione hydrolase: fghA (DM480_04940), fghA (DM480_14730).
* L-Aspartate 4-semialdehyde <=> (2S,4S)-4-Hydroxy-2,3,4,5-tetrahydrodipicolinate. L-Aspartate 4-semialdehyde + Pyruvate <=> (2S,4S)-4-Hydroxy-2,3,4,5-tetrahydrodipicolinate + H2O (R10147, EC 4.3.3.7). Catalysed by 4-hydroxy-tetrahydrodipicolinate synthase: DM480_14940.
* 3-Hydroxypimeloyl-CoA <=> 3-Oxopimeloyl-CoA. 3-Hydroxypimeloyl-CoA + NAD+ <=> 3-Oxopimeloyl-CoA + NADH + H+ (R05305, EC 1.1.1.35). Catalysed by 3-hydroxyacyl-CoA dehydrogenase: DM480_00055, DM480_15460.
* 3-Oxopimeloyl-CoA <=> Glutaryl-CoA. 3-Oxopimeloyl-CoA + CoA <=> Glutaryl-CoA + Acetyl-CoA (R05586, EC 2.3.1.16). Catalysed by acetyl-CoA acyltransferase: DM480_03235, DM480_15455.
* Xanthine <=> Urate. Xanthine + NAD+ + H2O <=> Urate + NADH + H+ (R02103, EC 1.17.1.4). Catalysed by xanthine dehydrogenase YagR molybdenum-binding subunit: DM480_04585, DM480_10735; xanthine dehydrogenase YagS FAD-binding subunit: DM480_02155, DM480_04590, DM480_10740; xanthine dehydrogenase YagT iron-sulfur-binding subunit: DM480_02150, DM480_04595, DM480_10745.
* Ammonia <=> L-Glutamine. ATP + L-Glutamate + Ammonia <=> ADP + Orthophosphate + L-Glutamine (R00253, EC 6.3.1.2). Catalysed by glutamine synthetase: glnA (DM480_03470).
* Acrylic acid <=> Acrylamide. Acrylic acid + Ammonia <=> Acrylamide + H2O (R05551, EC 3.5.1.4). Catalysed by amidase: DM480_10495.
* 3'-Phosphoadenylyl sulfate <=> Adenylyl sulfate. 3'-Phosphoadenylyl sulfate + H2O <=> Adenylyl sulfate + Orthophosphate (R00508, EC 3.1.3.7). Catalysed by 3'(2'), 5'-bisphosphate nucleotidase: DM480_13870.
* O-Succinyl-L-homoserine + Hydrogen sulfide <=> L-Homocysteine + Succinate (R01288, EC 2.5.1.-). Catalysed by O-succinylhomoserine sulfhydrylase: DM480_04100.
* Hydrogen sulfide <=> Polysulfide. n Hydrogen sulfide + n Quinone <=> Polysulfide + n Hydroquinone (R10152, EC 1.8.5.4). Catalysed by sulfide:quinone oxidoreductase: DM480_16715.
* Thiosulfate <=> Sulfite. Thiosulfate + Cyanide ion <=> Sulfite + Thiocyanate (R01931, EC 2.8.1.1). Catalysed by thiosulfate/3-mercaptopyruvate sulfurtransferase: DM480_09765.
* D-Glucose 1-phosphate <=> UDP-glucose. UTP + D-Glucose 1-phosphate <=> Diphosphate + UDP-glucose (R00289, EC 2.7.7.9). Catalysed by UTP--glucose-1-phosphate uridylyltransferase: galU (DM480_01595).
* UDP-glucose <=> UDP-glucuronate. UDP-glucose + H2O + 2 NAD+ <=> UDP-glucuronate + 2 NADH + 2 H+ (R00286, EC 1.1.1.22). Catalysed by UDPglucose 6-dehydrogenase: DM480_08155.
* O-Phospho-L-serine <=> L-Serine. O-Phospho-L-serine + H2O <=> L-Serine + Orthophosphate (R00582, EC 3.1.3.3). Catalysed by phosphoserine phosphatase: serB (DM480_01365).
* Ethanol <=> Acetaldehyde. Ethanol + NADP+ <=> Acetaldehyde + NADPH + H+ (R00746, EC 1.1.1.2). Catalysed by alcohol dehydrogenase (NADP+): DM480_01330.
* Ethanol <=> Acetaldehyde. Ethanol + NAD+ <=> Acetaldehyde + NADH + H+ (R00754, EC 1.1.1.1). Catalysed by S-(hydroxymethyl)glutathione dehydrogenase / alcohol dehydrogenase: DM480_00090, DM480_04935, DM480_14720; alcohol dehydrogenase, propanol-preferring: DM480_16120.
* D-Fructose 1-phosphate <=> Glycerone phosphate. D-Fructose 1-phosphate <=> Glycerone phosphate + D-Glyceraldehyde (R02568, EC 4.1.2.13). Catalysed by fructose-bisphosphate aldolase, class I: DM480_15790.
* alpha-D-Glucose <=> beta-D-Glucose (R01602, EC 5.1.3.3). Catalysed by aldose 1-epimerase: DM480_08605.
* beta-D-Glucose <=> D-Glucono-1,5-lactone. beta-D-Glucose + NAD+ <=> D-Glucono-1,5-lactone + NADH + H+ (R01520, EC 1.1.1.47). Catalysed by glucose 1-dehydrogenase: DM480_14900.
* beta-D-Glucose <=> D-Glucono-1,5-lactone. beta-D-Glucose + NADP+ <=> D-Glucono-1,5-lactone + NADPH + H+ (R01521, EC 1.1.1.47). Catalysed by glucose 1-dehydrogenase: DM480_14900.
* beta-D-Glucose <=> beta-D-Glucose 6-phosphate. ATP + beta-D-Glucose <=> ADP + beta-D-Glucose 6-phosphate (R01600, EC 2.7.1.2). Catalysed by glucokinase: glk (DM480_15155).
* alpha-D-Glucose <=> alpha-D-Glucose 6-phosphate. ATP + alpha-D-Glucose <=> ADP + alpha-D-Glucose 6-phosphate (R01786, EC 2.7.1.2). Catalysed by glucokinase: glk.
* D-Glucose 1-phosphate <=> alpha-D-Glucose 6-phosphate (R00959, EC 5.4.2.2). Catalysed by phosphoglucomutase: DM480_11250.
* Butanal <=> Butanoyl-CoA. Butanal + CoA + NAD+ <=> Butanoyl-CoA + NADH + H+ (R01172, EC 1.2.1.10). Catalysed by acetaldehyde dehydrogenase: DM480_04895.
* D-Glucuronate <=> D-Fructuronate (R01482, EC 5.3.1.12). Catalysed by glucuronate isomerase: DM480_01820.
* Pyridoxine <=> Pyridoxal. Pyridoxine + NADP+ <=> Pyridoxal + NADPH + H+ (R01708, EC 1.1.1.65). Catalysed by pyridoxine 4-dehydrogenase: DM480_00325.
* Pyridoxamine <=> Pyridoxal. Pyridoxamine + H2O + Oxygen <=> Pyridoxal + Ammonia + Hydrogen peroxide (R01710, EC 1.4.3.5). Catalysed by pyridoxamine 5'-phosphate oxidase: pdxH (DM480_09315).
* Pyridoxine <=> Pyridoxal. Pyridoxine + Oxygen <=> Pyridoxal + Hydrogen peroxide (R01711, EC 1.4.3.5). Catalysed by pyridoxamine 5'-phosphate oxidase: pdxH.
* L-Homoserine <=> O-Phospho-L-homoserine. ATP + L-Homoserine <=> ADP + O-Phospho-L-homoserine (R01771, EC 2.7.1.39). Catalysed by homoserine kinase type II: thrB (DM480_03360).
* O-Phospho-L-homoserine <=> L-Threonine. O-Phospho-L-homoserine + H2O <=> L-Threonine + Orthophosphate (R01466, EC 4.2.3.1). Catalysed by threonine synthase: DM480_03630, DM480_05305.
* L-Threonine <=> Glycine. L-Threonine <=> Glycine + Acetaldehyde (R00751, EC 4.1.2.48). Catalysed by threonine aldolase: DM480_00975, DM480_08250.
* L-Homoserine <=> L-Aspartate 4-semialdehyde. L-Homoserine + NAD+ <=> L-Aspartate 4-semialdehyde + NADH + H+ (R01773, EC 1.1.1.3). Catalysed by homoserine dehydrogenase: DM480_09805.
* L-Homoserine <=> L-Aspartate 4-semialdehyde. L-Homoserine + NADP+ <=> L-Aspartate 4-semialdehyde + NADPH + H+ (R01775, EC 1.1.1.3). Catalysed by homoserine dehydrogenase: DM480_09805.
* L-Homoserine <=> O-Succinyl-L-homoserine. Succinyl-CoA + L-Homoserine <=> CoA + O-Succinyl-L-homoserine (R01777, EC 2.3.1.46). Catalysed by homoserine O-acetyltransferase/O-succinyltransferase: DM480_06310.
* D-Mannonate <=> D-Fructuronate. D-Mannonate + NAD+ <=> D-Fructuronate + NADH + H+ (R02454, EC 1.1.1.57). Catalysed by fructuronate reductase: DM480_01825.
* N-Succinyl-LL-2,6-diaminoheptanedioate <=> LL-2,6-Diaminoheptanedioate. N-Succinyl-LL-2,6-diaminoheptanedioate + H2O <=> Succinate + LL-2,6-Diaminoheptanedioate (R02734, EC 3.5.1.18). Catalysed by succinyl-diaminopimelate desuccinylase: DM480_01510.
* LL-2,6-Diaminoheptanedioate <=> meso-2,6-Diaminoheptanedioate (R02735, EC 5.1.1.7). Catalysed by diaminopimelate epimerase: dapF (DM480_08040).
* meso-2,6-Diaminoheptanedioate <=> L-Lysine. meso-2,6-Diaminoheptanedioate <=> L-Lysine + CO2 (R00451, EC 4.1.1.20). Catalysed by diaminopimelate decarboxylase: DM480_00945, lysA (DM480_07085), lysA (DM480_14350).
* D-Fructose <=> D-Fructose 1-phosphate. Protein N(pi)-phospho-L-histidine + D-Fructose <=> Protein histidine + D-Fructose 1-phosphate (R03232, EC 2.7.1.202). Catalysed by fructose PTS system EIIBC or EIIC component: DM480_05795.
* D-Allose 6-phosphate <=> D-Allulose 6-phosphate (R09030, EC 5.3.1.6). Catalysed by ribose 5-phosphate isomerase B: rpiB.
* 7-Methyl-3-oxo-6-octenoyl-CoA <=> 5-Methylhex-4-enoyl-CoA + Acetyl-CoA. 7-Methyl-3-oxo-6-octenoyl-CoA + CoA <=> 5-Methylhex-4-enoyl-CoA + Acetyl-CoA (R08091, EC 2.3.1.16). Catalysed by acetyl-CoA acyltransferase: DM480_03235, DM480_15455.
* (2E)-5-Methylhexa-2,4-dienoyl-CoA <=> 3-Hydroxy-5-methylhex-4-enoyl-CoA. (2E)-5-Methylhexa-2,4-dienoyl-CoA + H2O <=> 3-Hydroxy-5-methylhex-4-enoyl-CoA (R08093, EC 4.2.1.17). Catalysed by enoyl-CoA hydratase: DM480_09845.
* 5-Methyl-3-oxo-4-hexenoyl-CoA <=> 3-Methylcrotonyl-CoA. 5-Methyl-3-oxo-4-hexenoyl-CoA + CoA <=> 3-Methylcrotonyl-CoA + Acetyl-CoA (R08095, EC 2.3.1.16). Catalysed by acetyl-CoA acyltransferase: DM480_03235, DM480_15455.
* O-Phospho-L-serine <=> 3-Phosphonooxypyruvate. O-Phospho-L-serine + 2-Oxoglutarate <=> 3-Phosphonooxypyruvate + L-Glutamate (R04173, EC 2.6.1.52). Catalysed by phosphoserine aminotransferase: DM480_09250.
* 2,3,4,5-Tetrahydrodipicolinate <=> (2S,4S)-4-Hydroxy-2,3,4,5-tetrahydrodipicolinate. 2,3,4,5-Tetrahydrodipicolinate + NAD+ + H2O <=> (2S,4S)-4-Hydroxy-2,3,4,5-tetrahydrodipicolinate + NADH + H+ (R04198, EC 1.17.1.8). Catalysed by 4-hydroxy-tetrahydrodipicolinate reductase: DM480_02435.
* 2,3,4,5-Tetrahydrodipicolinate <=> (2S,4S)-4-Hydroxy-2,3,4,5-tetrahydrodipicolinate. 2,3,4,5-Tetrahydrodipicolinate + NADP+ + H2O <=> (2S,4S)-4-Hydroxy-2,3,4,5-tetrahydrodipicolinate + NADPH + H+ (R04199, EC 1.17.1.8). Catalysed by 4-hydroxy-tetrahydrodipicolinate reductase: DM480_02435.
* Protoanemonin <=> cis-Acetylacrylate. Protoanemonin + H2O <=> cis-Acetylacrylate (R05510, EC 3.1.1.45). Catalysed by carboxymethylenebutenolidase: DM480_06880.
* 2,3,4,5-Tetrahydrodipicolinate <=> N-Succinyl-2-L-amino-6-oxoheptanedioate. Succinyl-CoA + 2,3,4,5-Tetrahydrodipicolinate + H2O <=> CoA + N-Succinyl-2-L-amino-6-oxoheptanedioate (R04365, EC 2.3.1.117). Catalysed by 2,3,4,5-tetrahydropyridine-2,6-dicarboxylate N-succinyltransferase: dapD (DM480_09650).
* N-Succinyl-LL-2,6-diaminoheptanedioate <=> N-Succinyl-2-L-amino-6-oxoheptanedioate. N-Succinyl-LL-2,6-diaminoheptanedioate + 2-Oxoglutarate <=> N-Succinyl-2-L-amino-6-oxoheptanedioate + L-Glutamate (R04475, EC 2.6.1.17). Catalysed by acetylornithine/N-succinyldiaminopimelate aminotransferase: DM480_04050.
* cis-4-Carboxymethylenebut-2-en-4-olide <=> 2-Maleylacetate. cis-4-Carboxymethylenebut-2-en-4-olide + H2O <=> 2-Maleylacetate (R03893, EC 3.1.1.45). Catalysed by carboxymethylenebutenolidase: DM480_06880.
* Chloroacetaldehyde <=> Chloroacetic acid. Chloroacetaldehyde + NAD+ + H2O <=> Chloroacetic acid + NADH + H+ (R05286, EC 1.2.1.3). Catalysed by aldehyde dehydrogenase (NAD+): DM480_12270.
* trans-3-Chloro-2-propene-1-ol <=> trans-3-Chloroallyl aldehyde. trans-3-Chloro-2-propene-1-ol + NAD+ <=> trans-3-Chloroallyl aldehyde + NADH + H+ (R05233, EC 1.1.1.1). Catalysed by S-(hydroxymethyl)glutathione dehydrogenase / alcohol dehydrogenase: DM480_00090, DM480_04935, DM480_14720; alcohol dehydrogenase, propanol-preferring: DM480_16120.
* trans-3-Chloroallyl aldehyde <=> trans-3-Chloroacrylic acid. trans-3-Chloroallyl aldehyde + H2O <=> trans-3-Chloroacrylic acid + 2 H+ (R05237, EC 1.2.1.3). Catalysed by aldehyde dehydrogenase (NAD+): DM480_12270.
* cis-3-Chloro-2-propene-1-ol <=> cis-3-Chloroallyl aldehyde. cis-3-Chloro-2-propene-1-ol + NAD+ <=> cis-3-Chloroallyl aldehyde + NADH + H+ (R05234, EC 1.1.1.1). Catalysed by S-(hydroxymethyl)glutathione dehydrogenase / alcohol dehydrogenase: DM480_00090, DM480_04935, DM480_14720; alcohol dehydrogenase, propanol-preferring: DM480_16120.
* cis-3-Chloroallyl aldehyde <=> cis-3-Chloroacrylic acid. cis-3-Chloroallyl aldehyde + H2O <=> cis-3-Chloroacrylic acid + 2 H+ (R05238, EC 1.2.1.3). Catalysed by aldehyde dehydrogenase (NAD+): DM480_12270.
* 2,4-Dichlorophenol <=> 3,5-Dichlorocatechol. 2,4-Dichlorophenol + Oxygen + NADPH + H+ <=> 3,5-Dichlorocatechol + NADP+ + H2O (R03997, EC 1.14.13.20). Catalysed by 2,4-dichlorophenol 6-monooxygenase: DM480_04910, DM480_13535.
* Benzoylacetyl-CoA <=> Benzoyl-CoA. Benzoylacetyl-CoA + CoA <=> Benzoyl-CoA + Acetyl-CoA (R05506, EC 2.3.1.16). Catalysed by acetyl-CoA acyltransferase: DM480_03235, DM480_15455.
* 3-(2,3-Dihydroxyphenyl)propanoate <=> 2-Hydroxy-6-oxonona-2,4-diene-1,9-dioate. 3-(2,3-Dihydroxyphenyl)propanoate + Oxygen <=> 2-Hydroxy-6-oxonona-2,4-diene-1,9-dioate (R04376, EC 1.13.11.16). Catalysed by 2,3-dihydroxyphenylpropionate 1,2-dioxygenase: DM480_04915.
* 3-(3-Hydroxyphenyl)propanoic acid <=> 3-(2,3-Dihydroxyphenyl)propanoate. 3-(3-Hydroxyphenyl)propanoic acid + Oxygen + NADH + H+ <=> 3-(2,3-Dihydroxyphenyl)propanoate + H2O + NAD+ (R06786, EC 1.14.13.127). Catalysed by 3-(3-hydroxy-phenyl)propionate hydroxylase: DM480_13545.
* Phenylpropanoate <=> cis-3-(Carboxy-ethyl)-3,5-cyclo-hexadiene-1,2-diol. Phenylpropanoate + Oxygen + NADH + H+ <=> cis-3-(Carboxy-ethyl)-3,5-cyclo-hexadiene-1,2-diol + NAD+ (R06782, EC 1.14.12.19). Catalysed by 3-phenylpropionate/trans-cinnamate dioxygenase ferredoxin reductase component: DM480_04600, DM480_04945.
* 4-Chlorophenol <=> 4-Chlorocatechol. 4-Chlorophenol + Oxygen + NADPH + H+ <=> 4-Chlorocatechol + NADP+ + H2O (R05441, EC 1.14.13.20). Catalysed by 2,4-dichlorophenol 6-monooxygenase: DM480_04910, DM480_13535.
* cis-2-Chloro-4-carboxymethylenebut-2-en-1,4-olide <=> 2-Chloromaleylacetate. cis-2-Chloro-4-carboxymethylenebut-2-en-1,4-olide + H2O <=> 2-Chloromaleylacetate (R05511, EC 3.1.1.45). Catalysed by carboxymethylenebutenolidase: DM480_06880.
* trans-4-Carboxymethylenebut-2-en-4-olide <=> 2-Maleylacetate. trans-4-Carboxymethylenebut-2-en-4-olide + H2O <=> 2-Maleylacetate (R06838, EC 3.1.1.45). Catalysed by carboxymethylenebutenolidase: DM480_06880.
* D-Mannonate <=> 2-Dehydro-3-deoxy-D-gluconate. D-Mannonate <=> 2-Dehydro-3-deoxy-D-gluconate + H2O (R05606, EC 4.2.1.8). Catalysed by mannonate dehydratase: uxuA (DM480_01805).
* 2,5-Dichloro-carboxymethylenebut-2-en-4-olide <=> 2,5-Dichloro-4-oxohex-2-enedioate. 2,5-Dichloro-carboxymethylenebut-2-en-4-olide + H2O <=> 2,5-Dichloro-4-oxohex-2-enedioate (R06835, EC 3.1.1.45). Catalysed by carboxymethylenebutenolidase: DM480_06880.
* 1-Hydroxymethylnaphthalene <=> 1-Naphthaldehyde. 1-Hydroxymethylnaphthalene + NAD+ <=> 1-Naphthaldehyde + NADH + H+ (R06917, EC 1.1.1.1). Catalysed by S-(hydroxymethyl)glutathione dehydrogenase / alcohol dehydrogenase: DM480_00090, DM480_04935, DM480_14720; alcohol dehydrogenase, propanol-preferring: DM480_16120.
* (2-Naphthyl)methanol <=> 2-Naphthaldehyde. (2-Naphthyl)methanol + NAD+ <=> 2-Naphthaldehyde + NADH + H+ (R06927, EC 1.1.1.1). Catalysed by S-(hydroxymethyl)glutathione dehydrogenase / alcohol dehydrogenase: DM480_00090, DM480_04935, DM480_14720; alcohol dehydrogenase, propanol-preferring: DM480_16120.
* 2-Phenylacetamide <=> Phenylacetic acid. 2-Phenylacetamide + H2O <=> Phenylacetic acid + Ammonia (R02540, EC 3.5.1.4). Catalysed by amidase: DM480_10495.
* Thiobenzamide <=> Thiobenzamide S-oxide. Thiobenzamide + Oxygen + NADPH + H+ <=> Thiobenzamide S-oxide + NADP+ + H2O (R07836, EC 1.14.13.-). Catalysed by monooxygenase: DM480_13285.
* Thiobenzamide S-oxide <=> Thiobenzamide S,S-dioxide. Thiobenzamide S-oxide + NADPH + H+ + Oxygen <=> Thiobenzamide S,S-dioxide + NADP+ + H2O (R07837, EC 1.14.13.-). Catalysed by monooxygenase: DM480_13285.
* Benzamide <=> Benzoate. Benzamide + H2O <=> Benzoate + Ammonia (R05590, EC 3.5.1.4). Catalysed by amidase: DM480_10495.
* 5-Fluoromuconolactone <=> 2-Maleylacetate. 5-Fluoromuconolactone + H2O <=> 2-Maleylacetate + Hydrofluoric acid (R08120, EC 3.1.1.45). Catalysed by carboxymethylenebutenolidase: DM480_06880.
* 4-Fluoromuconolactone <=> 2-Maleylacetate. 4-Fluoromuconolactone + H2O <=> 2-Maleylacetate + Hydrofluoric acid (R08121, EC 3.1.1.45). Catalysed by carboxymethylenebutenolidase: DM480_06880.
* 2,3,5-Trichlorodienelactone <=> 2,3,5-Trichloromaleylacetate. 2,3,5-Trichlorodienelactone + H2O <=> 2,3,5-Trichloromaleylacetate (R09136, EC 3.1.1.45). Catalysed by carboxymethylenebutenolidase: DM480_06880.
* 3-Chloro-2-methyldienelactone <=> 3-Chloro-2-methylmaleylacetate. 3-Chloro-2-methyldienelactone + H2O <=> 3-Chloro-2-methylmaleylacetate (R09220, EC 3.1.1.45). Catalysed by carboxymethylenebutenolidase: DM480_06880.
* 2-Chloro-5-methyl-cis-dienelactone <=> 2-Chloro-5-methylmaleylacetate. 2-Chloro-5-methyl-cis-dienelactone + H2O <=> 2-Chloro-5-methylmaleylacetate (R09222, EC 3.1.1.45). Catalysed by carboxymethylenebutenolidase: DM480_06880.
* Methanesulfonic acid <=> Sulfite. Methanesulfonic acid + Reduced FMN + Oxygen <=> FMN + Sulfite + H2O + Formaldehyde (R10206, EC 1.14.14.34, 1.14.14.5). Catalysed by FMN reductase: DM480_08225.
* 3,24-Dioxocholest-4-en-26-oyl-CoA <=> 3-Oxochol-4-en-24-oyl-CoA. 3,24-Dioxocholest-4-en-26-oyl-CoA + CoA <=> 3-Oxochol-4-en-24-oyl-CoA + Propanoyl-CoA (R13467, EC 2.3.1.16). Catalysed by acetyl-CoA acyltransferase: DM480_03235, DM480_15455.
* 3,22-Dioxochol-4-en-24-oyl-CoA <=> 3-Oxopregnene-20-carboxyl-CoA. 3,22-Dioxochol-4-en-24-oyl-CoA + CoA <=> 3-Oxopregnene-20-carboxyl-CoA + Acetyl-CoA (R13471, EC 2.3.1.16). Catalysed by acetyl-CoA acyltransferase: DM480_03235, DM480_15455.
* 3-[(3aS,4S,5R,7aS)-5-Hydroxy-7a-methyl-1-oxooctahydro-1H-inden-4-yl]-3-oxopropanoyl-CoA <=> (3aS,4S,5R,7aS)-5-Hydroxy-7a-methyl-1-oxooctahydro-1H-indene-4-carboxyl-CoA + Acetyl-CoA. 3-[(3aS,4S,5R,7aS)-5-Hydroxy-7a-methyl-1-oxooctahydro-1H-inden-4-yl]-3-oxopropanoyl-CoA + CoA <=> (3aS,4S,5R,7aS)-5-Hydroxy-7a-methyl-1-oxooctahydro-1H-indene-4-carboxyl-CoA + Acetyl-CoA (R13479, EC 2.3.1.16). Catalysed by acetyl-CoA acyltransferase: DM480_03235, DM480_15455.
* 9-Carboxy-6-methyl-3,7-dioxononanoyl-CoA <=> 7-Carboxy-4-methyl-5-oxoheptanoyl-CoA. 9-Carboxy-6-methyl-3,7-dioxononanoyl-CoA + CoA <=> 7-Carboxy-4-methyl-5-oxoheptanoyl-CoA + Acetyl-CoA (R13483, EC 2.3.1.16). Catalysed by acetyl-CoA acyltransferase: DM480_03235, DM480_15455.

Other genes on the map:
* DM480_11285: ferredoxin [K04755]
* DM480_11060: alkanesulfonate monooxygenase [K17228; EC 1.14.14.35]

Modules complete in this genome:
* Pentose phosphate pathway (Pentose phosphate cycle) (M00004)
* Pentose phosphate pathway, oxidative phase, glucose-6P => ribulose-5P (M00006)
* Pentose phosphate pathway, non-oxidative phase, fructose-6P => ribose-5P (M00007)
* Entner-Doudoroff pathway, glucose-6P => glyceraldehyde-3P + pyruvate (M00008)
* Trans-cinnamate degradation, trans-cinnamate => acetyl-CoA (M00545)
* Assimilatory nitrate reduction, nitrate => ammonia (M00531)
* CAM (Crassulacean acid metabolism), dark (M00168)
* CAM (Crassulacean acid metabolism), light (M00169)
